One subsystem of Model Exported from COBRA Toolbox (emilpaulitz/PCM), a genome-scale metabolic model of an organism or community that the file does not name: 7 reactions and 7 genes.

reaction | equation | compartment | EC | gene rule | PMID
AICAR transformylase | 10-Formyltetrahydrofolate + 5-amino-1-(5-phospho-D-ribosyl)imidazole-4-carboxamide + 11.551 prot_G00511 -> 5,6,7,8-Tetrahydrofolate + 5-Formamidoimidazole-4-carboxamide ribotide | chloroplast | 2.1.2.3 | ATYo_0_2G33650 | -
PRAM_GAR lygase | Adenosine 5-triphosphate + Glycine + 5-phospho-beta-D-ribosylaminium + 1.86004 prot_G00297 -> Adenosine 5-diphosphate + Orthophosphate + H+, proton + 5-phosphoribosylglycineamide | chloroplast | 6.3.4.13 | ATYo_0_1G18830 | -
MTHF_nfgar formyltransferase | 10-Formyltetrahydrofolate + 5-phosphoribosylglycineamide + 0.186965 prot_G00397 -> H+, proton + 5,6,7,8-Tetrahydrofolate + 5-phosphoribosyl-formylglycinamide | chloroplast | 2.1.2.2 | ATYo_0_1G38170 | -
FGAM_L-glutamate amido-ligase | H2O, water + Adenosine 5-triphosphate + Glutamine + 5-phosphoribosyl-formylglycinamide + 713.878 prot_G00023 -> Adenosine 5-diphosphate + Orthophosphate + Glutamate + H+, proton + 5-phosphoribosyl-N-formyl glycineamidine | chloroplast | 6.3.5.3 | ATYo_0_1G66680 | -
2-Formamido-5-phospo-ribosyl acetamide cyclo-ligase | Adenosine 5-triphosphate + 5-phosphoribosyl-N-formyl glycineamidine + 2.39292 prot_G00696 -> Adenosine 5-diphosphate + Orthophosphate + H+, proton + 5-Aminoimidazole ribonucleotide | chloroplast | 6.3.3.1 | ATYo_0_3G50090 | -
PIMCAR carboxy-lyase | 5-Aminoimidazole ribonucleotide + CO2, carbon dioxide + 0.209747 prot_G00433 -> H+, proton + 5-amino-1-(5-phosphonato-D-ribosyl)imidazolium-4-carboxylate | chloroplast | 4.1.1.21 | ATYo_0_2G36170 | -
SAICAR synthetase | Adenosine 5-triphosphate + Aspartate + 5-amino-1-(5-phosphonato-D-ribosyl)imidazolium-4-carboxylate + 0.138652 prot_G00873 -> Adenosine 5-diphosphate + Orthophosphate + 2 H+, proton + (2S)-2-[5-amino-1-(5-O-phosphonato-beta-D-ribosyl)imidazole-4-carboxamido]succinate | chloroplast | 6.3.2.6 | ATYo_0_3G30290 | -

Subsystem: IMP synthesis